One subsystem of Escherichia_coli_MODEL (pavan-kumar-s/community_modelling), a genome-scale metabolic model of Escherichia coli: 29 reactions and 29 genes.
The model file names no subsystems; reactions are grouped by the subsystem or pathway that their identifiers have in BiGG, VMH, KEGG or MetaCyc, so a group may be only a fragment of its pathway.

- H2O + H+ + Creatinine ⇌ NH3 + N-Methylhydantoin in the cytosol. Creatinine iminohydrolase (EC 3.5.4.21, 3.5.4.1), encoded by Escherichia_coli.CDS.3474.
- Acetyl-CoA + Spermidine → CoA + H+ + N8-Acetylspermidine in the cytosol. Spermidine acetyltransferase (N8) (EC 2.3.1.57), encoded by Escherichia_coli.CDS.146.
- H2O + L-Arginine → NH3 + Citrulline in the cytosol. L-Arginine iminohydrolase (EC 3.5.3.6), encoded by Escherichia_coli.CDS.3004.
- H2O + N-Acetyl-L-citrulline ⇌ Acetate + Citrulline in the cytosol. N-acetyl-L-citrulline amidohydrolase (EC 3.5.1.16), encoded by Escherichia_coli.CDS.2626.
- H2O + N-Acetylornithine ⇌ Acetate + Ornithine in the cytosol. N2-Acetyl-L-ornithine amidohydrolase (EC 3.5.1.14, 3.5.1.16), encoded by Escherichia_coli.CDS.2626.
- Ornithine + H+ → CO2 + Putrescine in the cytosol. L-ornithine carboxy-lyase (putrescine-forming) (EC 4.1.1.17), encoded by Escherichia_coli.CDS.1540 and Escherichia_coli.CDS.3778.
- 2-Oxoglutarate + Putrescine ⇌ L-Glutamate + 4-Aminobutanal in the cytosol. putrescine:2-oxoglutarate aminotransferase (EC 2.6.1.82, 2.6.1.29), encoded by Escherichia_coli.CDS.1693.
- 2-Oxoglutarate + N2-Succinyl-L-ornithine ⇌ L-Glutamate + N-Succinyl-L-glutamate 5-semialdehyde in the cytosol. N2-succinyl-L-ornithine:2-oxoglutarate 5-aminotransferase (EC 2.6.1.13, 2.6.1.81), encoded by Escherichia_coli.CDS.310.
- ATP + L-Glutamate → ADP + L-Glutamyl 5-phosphate in the cytosol. ATP:L-glutamate 5-phosphotransferase (EC 2.7.2.11), encoded by Escherichia_coli.CDS.3408.
- NADPH + H+ + L-Glutamyl 5-phosphate → NADP + Phosphate + L-Glutamate5-semialdehyde in the cytosol. L-glutamate-5-semialdehyde:NADP+ 5-oxidoreductase (phosphorylating) (EC 1.2.1.41), encoded by Escherichia_coli.CDS.3409.
- L-Glutamate5-semialdehyde → H2O + H+ + 1-Pyrroline-5-carboxylate in the cytosol. L-glutamate 5-semialdehyde dehydratase (spontaneous), no gene assigned.
- FAD + L-Proline ⇌ FADH2 + 1-Pyrroline-5-carboxylate in the cytosol. Proline dehydrogenase (EC 1.5.99.8), encoded by Escherichia_coli.CDS.3956.
- NADP + L-Proline ⇌ NADPH + 2 H+ + 1-Pyrroline-5-carboxylate in the cytosol. L-Proline:NADP+ 5-oxidoreductase (EC 1.5.1.2), encoded by Escherichia_coli.CDS.3507.
- NAD + L-Proline ⇌ NADH + 2 H+ + 1-Pyrroline-5-carboxylate in the cytosol. L-Proline:NAD+ 5-oxidoreductase (EC 1.5.1.2), encoded by Escherichia_coli.CDS.3507.
- H2O + NAD + L-Glutamate5-semialdehyde → NADH + L-Glutamate + 2 H+ in the cytosol. L-Glutamate 5-semialdehyde:NAD+ oxidoreductase (EC 1.2.1.88, 1.5.1.12), encoded by Escherichia_coli.CDS.3956.
- Acetyl-CoA + L-Glutamate → CoA + H+ + N-Acetyl-L-glutamate in the cytosol. Acetyl-CoA:L-glutamate N-acetyltransferase (EC 2.3.1.1), encoded by Escherichia_coli.CDS.1408.
- ATP + N-Acetyl-L-glutamate ⇌ ADP + n-acetylglutamyl-phosphate in the cytosol. ATP:N-acetyl-L-glutamate 5-phosphotransferase (EC 2.7.2.8), encoded by Escherichia_coli.CDS.2628.
- NADPH + H+ + n-acetylglutamyl-phosphate → NADP + Phosphate + 2-Acetamido-5-oxopentanoate in the cytosol. N-acetyl-L-glutamate-5-semialdehyde:NADP+ 5-oxidoreductase (phosphrylating) (EC 1.2.1.38), encoded by Escherichia_coli.CDS.2627.
- 2-Oxoglutarate + N-Acetylornithine ⇌ L-Glutamate + 2-Acetamido-5-oxopentanoate in the cytosol. N2-Acetyl-L-ornithine:2-oxoglutarate aminotransferase (EC 2.6.1.11), encoded by Escherichia_coli.CDS.1972.
- H2O + N-Succinyl-L-glutamate ⇌ L-Glutamate + Succinate in the cytosol. N-succinyl-L-glutamate amidohydrolase (EC 3.5.1.96), encoded by Escherichia_coli.CDS.306.
- H2O + NAD + N-Succinyl-L-glutamate 5-semialdehyde → NADH + 2 H+ + N-Succinyl-L-glutamate in the cytosol. N-succinyl-L-glutamate 5-semialdehyde:NAD+ oxidoreductase (EC 1.2.1.71, 1.2.1.-), encoded by Escherichia_coli.CDS.308.
- H2O + NAD + 4-Aminobutanal → NADH + 2 H+ + GABA in the cytosol. 4-aminobutanal:NAD+ 1-oxidoreductase (EC 1.2.1.-, 1.2.1.19, 1.2.1.3), encoded by Escherichia_coli.CDS.36.
- Ornithine + Carbamoylphosphate → Phosphate + H+ + Citrulline in the cytosol. Carbamoyl-phosphate:L-ornithine carbamoyltransferase (EC 2.1.3.3), encoded by Escherichia_coli.CDS.3007 and Escherichia_coli.CDS.3002.
- H2O + 4-Guanidinobutanamide → NH3 + 4-Guanidinobutanoate in the cytosol. 4-Guanidinobutanamide amidohydrolase (EC 3.5.1.4), encoded by Escherichia_coli.CDS.3386.
- L-Arginine + H+ → CO2 + Agmatine in the cytosol. L-arginine carboxy-lyase (agmatine-forming) (EC 4.1.1.19), encoded by Escherichia_coli.CDS.1513 or Escherichia_coli.CDS.2811.
- H2O + Agmatine → Urea + Putrescine in the cytosol. Agmatine amidinohydrolase (EC 3.5.3.11), encoded by Escherichia_coli.CDS.1511.
- L-Arginine + Succinyl-CoA → CoA + H+ + N2-Succinyl-L-arginine in the cytosol. succinyl-CoA:L-arginine N2-succinyltransferase (EC 2.3.1.109), encoded by Escherichia_coli.CDS.309.
- 2 H2O + 2 H+ + N2-Succinyl-L-arginine → CO2 + 2 NH3 + N2-Succinyl-L-ornithine in the cytosol. N2-succinyl-L-arginine iminohydrolase (decarboxylating) (EC 3.5.3.23, 2.6.1.69), encoded by Escherichia_coli.CDS.307.
- H2O + 3 H+ + Allophanate → 2 CO2 + 2 NH3 in the cytosol. Urea-1-carboxylate amidohydrolase (EC 3.5.1.54), encoded by Escherichia_coli.CDS.3793 and Escherichia_coli.CDS.3792.

Subsystem: Arginine and proline metabolism